Amino Acid Metabolism in an organism or community that the file does not name
Subsystem of SRR9275390.asm1 (Gibbons-Lab/2021_microbiome_course_data), a genome-scale metabolic model of an organism or community that the file does not name. It holds 40 reactions and 24 genes.
The model file names no subsystems; reactions are grouped by the subsystem or pathway that their identifiers have in BiGG, VMH, KEGG or MetaCyc, so a group may be only a fragment of its pathway.

1. 2-Acetolactate methylmutase (2ACLMM)
   (S)-2-Acetolactate -> 2-Oxo-3-hydroxyisovalerate  (cytosol)
   Genes: k141_60_58

2. (R)-2,3-Dihydroxy-3-methylbutanoate:NADP+ oxidoreductase (KARA4)
   (R)-2,3-Dihydroxy-3-methylbutanoate + NADP+ <-> 2-Oxo-3-hydroxyisovalerate + H+ + NADPH  (cytosol)
   Genes: k141_60_58

3. 2 methylbutanal dehydrogenase acid forming (2MBALDH)
   2 methylbutyraldehyde + H2O + NAD+ <-> 2 methyl butanoic acid + 2 H+ + NADH  (cytosol)

4. Acetolactate synthase (ACLS_b), EC 2.2.1.6
   (S)-2-Acetolactate + Thiamine diphosphate <-> Hydroxy ethyl Thiamin diphosphate + Pyruvate  (cytosol)
   Genes: k141_17_157

5. O3-Acetyl-L-serine acetate-lyase (adding hydrogen sulfide) (ACSERHS)
   O-Acetyl-L-serine + Reduced thioredoxin + Thiosulfate -> Acetate + L-Cysteine + Sulfite + Oxidized thioredoxin + H+  (cytosol)
   Genes: k141_39_62

6. Aspartate transaminase (ASPTA4)
   2-Oxoglutarate + L-Cysteine -> L-Glutamate + Mercaptopyruvate  (cytosol)
   Genes: k141_6_5

7. Aminopeptidase (AMPEP5)
   Ala L glu L + H2O <-> L-Alanine + L-Glutamate  (cytosol)
   Genes: k141_32_98

8. L-alanine dehydrogenase (ALAD_L), EC 1.4.1.1
   L-Alanine + H2O + NAD+ -> H+ + NADH + Ammonium + Pyruvate  (cytosol)
   Genes: k141_47_10

9. Aminopeptidase (AMPEP13)
   Ala L asp L + H2O <-> L-Alanine + L-Aspartate  (cytosol)
   Genes: k141_32_98

10. Aminopeptidase (AMPEP14)
   H2O + H+ + Met L ala L C8H16N2O3S <-> L-Alanine + L-Methionine  (cytosol)
   Genes: k141_32_98

11. Aminopeptidase (AMPEP10)
   Gly asp L + H2O <-> L-Aspartate + Glycine  (cytosol)
   Genes: k141_32_98

12. Argininosuccinate synthase, reversible (ARGSS2)
   L-Aspartate + ATP + L-Citrulline -> AMP + N(omega)-(L-Arginino)succinate + Diphosphate + H+  (cytosol)
   Genes: k141_39_157

13. Aminopeptidase (AMPEP1)
   Gly asn L + H2O <-> L-Asparagine + Glycine  (cytosol)
   Genes: k141_32_98

14. Aminopeptidase (AMPEP8)
   Gly glu L + H2O <-> L-Glutamate + Glycine  (cytosol)
   Genes: k141_32_98

15. Ornithine transacetylase (ORNTAC), EC 2.3.1.35
   N2-Acetyl-L-ornithine + L-Glutamate <-> N-Acetyl-L-glutamate + Ornithine  (cytosol)
   Genes: k141_39_152

16. Ornithine carbamoyltransferase (OCBT_2)
   Carbamoyl phosphate + Ornithine <-> L-Citrulline + H+ + Phosphate  (cytosol)
   Genes: k141_39_155

17. Aminopeptidase (AMPEP11)
   Gly pro L C7H12N2O3 + H2O -> Glycine + H+ + L-Proline  (cytosol)
   Genes: k141_32_98

18. Aminopeptidase (AMPEP15)
   H2O + Proline-histidine-glutamine tripeptide -> L-Glutamate + L-Histidine + L-Proline  (cytosol)
   Genes: k141_32_98

19. Aminopeptidase (AMPEP18)
   H2O + Serine-glutamine-glycine tripeptide -> L-Glutamate + Glycine + L-Serine  (cytosol)
   Genes: k141_32_98

20. Carbamoyl-phosphate synthase (glutamine-hydrolysing) (CBPS_1)
   2 ATP + L-Glutamine + H2O + Bicarbonate -> 2 ADP + Carbamoyl phosphate + L-Glutamate + 2 H+ + Phosphate  (cytosol)
   Genes: k141_18_25 and k141_18_26

21. Chorismate synthase (CHORS_1)
   5-O-(1-Carboxyvinyl)-3-phosphoshikimate -> Chorismate + Phosphate  (cytosol)
   Genes: k141_35_95

22. Cystathionine gamma-lyase (CYSGL)
   O-Acetyl-L-serine + L-Homocysteine -> Acetate + L-Cystathionine + H+  (cytosol)
   Genes: k141_39_63

23. 3-dehydroquinate synthase (DHQS_2)
   2-Dehydro-3-deoxy-D-arabino-heptonate 7-phosphate -> 3-Dehydroquinate + Phosphate  (cytosol)
   Genes: k141_35_96

24. Homoserine kinase (HSK_2)
   ATP + L-Homoserine -> ADP + O-Phospho-L-homoserine + H+  (cytosol)
   Genes: k141_6_18

25. 3-isopropylmalate dehydrogenase (IPMD_1)
   3-Carboxy-2-hydroxy-4-methylpentanoate + NAD+ -> (2S)-2-isopropyl-3-oxosuccinate + H+ + NADH  (cytosol)
   Genes: k141_45_11

26. (2S)-2-isopropyl-3-oxosuccinate decarboxylation (spontaneous) (IPMD2)
   (2S)-2-isopropyl-3-oxosuccinate + H+ -> 4-Methyl-2-oxopentanoate + CO2  (cytosol)

27. L-Histidinol NAD oxidoreductase (LHISO)
   L-Histidinol + NAD+ -> H+ + L-Histidinal + NADH  (cytosol)
   Genes: k141_12_4

28. L-Histidinal NAD oxidoreductase (LHIST)
   H2O + L-Histidinal + NAD+ -> 2 H+ + L-Histidine + NADH  (cytosol)
   Genes: k141_12_4

29. 5-methyltetrahydropteroyltriglutamate methyltransferase (MHPGLUT2)
   S-Adenosyl-L-homocysteine + H+ + 5 Methyltetrahydropteroyltri L glutamate C25H36N8O12 <-> S-Adenosyl-L-methionine + Tetrahydropteroyltri L glutamate C24H34N8O12  (cytosol)
   Genes: k141_10_18

30. Pyridoxal-5-phosphate synthase (PLPS)
   Glyceraldehyde 3-phosphate + L-Glutamine + Alpha-D-Ribose 5-phosphate -> L-Glutamate + 3 H2O + H+ + Phosphate + Pyridoxal 5'-phosphate  (cytosol)
   Genes: k141_39_74 and k141_39_75

31. Pyridoxal-5-phosphate synthase (PLPS_1)
   Glyceraldehyde 3-phosphate + L-Glutamine + D-Ribulose 5-phosphate -> L-Glutamate + 3 H2O + H+ + Phosphate + Pyridoxal 5'-phosphate  (cytosol)
   Genes: k141_39_74

32. Phosphoribosyl-ATP pyrophosphatase (PRATPP_1)
   H2O + 1-(5-Phosphoribosyl)-ATP -> Diphosphate + 1-(5-Phosphoribosyl)-AMP + H+  (cytosol)
   Genes: k141_7_67

33. 2 oxobutanoyl coa phosphotransacetylation (PTAILE)
   2-Methylbutanoyl-CoA + Phosphate -> 2 methylbutanoyl p + CoA  (cytosol)
   Genes: k141_19_7

34. 2 methylbutanoyl p acyl kinase (ACKILE)
   2 methylbutanoyl p + ADP -> 2 methyl butanoic acid + ATP  (cytosol)
   Genes: k141_19_6

35. Isovaleryl coa phosphotransacetylation (PTALEU)
   Isovaleryl-CoA + Phosphate -> CoA + Isovaleryl phosphate  (cytosol)
   Genes: k141_19_7

36. Isovaleryl p acyl kinase (ACKLEU)
   ADP + Isovaleryl phosphate -> 3 methylbutanoic acid + ATP  (cytosol)
   Genes: k141_19_6

37. Isobutyryl phosphotransacetylase (PTAVAL)
   Isobutyryl-CoA + Phosphate -> CoA + Isobutyryl phosphate  (cytosol)
   Genes: k141_19_7

38. Isobutyryl p acyl kinase (ACKVAL)
   ADP + Isobutyryl phosphate -> 2 methylpropanoic acid + ATP  (cytosol)
   Genes: k141_19_6

39. 2 methylpropanoic acid transport H symport (2MPAt6)
   2 methylpropanoic acid [cytosol] + H+ [cytosol] <-> 2 methylpropanoic acid [extracellular space] + H+ [extracellular space]

40. Phospho-threonine phosphatase (PTHRP)
   H2O + L-Threonine O-3-phosphate <-> Phosphate + L-Threonine  (cytosol)
   Genes: k141_33_73